Geraniol degradation in Lactiplantibacillus plantarum
Subsystem of Lactobacillus plantarum strain RI-048 (Tjmoutinho/Lactobacillus), a genome-scale metabolic model of Lactiplantibacillus plantarum. It holds 3 reactions and 1 gene.
The model file names no subsystems; reactions are grouped by the subsystem or pathway that their identifiers have in BiGG, VMH, KEGG or MetaCyc, so a group may be only a fragment of its pathway.

reaction | equation | compartment | EC | gene rule | PMID
rxn07875 | H2O + NAD + Geranial <-> NADH + 2 H+ + Geranic acid | cytosol | 1.2.1.-, 1.2.1.86 | 1590_._358_._peg_._1946 | -
rxn07876 | H2O + NAD + (R)-(+)-Citronellal <-> NADH + 2 H+ + Citronellate | cytosol | 1.2.1.- | 1590_._358_._peg_._1946 | -
rxn07885 | H2O + NAD + (S)-(-)-Citronellal <-> NADH + 2 H+ + Citronellate | cytosol | 1.2.1.- | 1590_._358_._peg_._1946 | -